Transport, periplasmatic in Escherichia coli O111 H11 str CVM9553 (part 1 of 6)
Subsystem of AGORA2 Escherichia coli O111 H11 str CVM9553, a genome-scale metabolic model of Escherichia coli O111 H11 str CVM9553, version 2.01. It holds 1134 reactions.

reaction | equation | compartment | EC | gene rule | PMID
1,5-Diaminopentane diffusion extracellular to periplasm | 1,5-Diaminopentane [extracellular space] <-> 1,5-Diaminopentane [periplasm] | several | - | - | -
Lysine/Cadaverine antiporter, periplasmatic | 1,5-Diaminopentane [cytosol] + proton [periplasm] + L-lysine [periplasm] <-> 1,5-Diaminopentane [periplasm] + proton [cytosol] + L-lysine [cytosol] | several | - | - | -
L-lysine reversible transport via proton symport, periplasmatic | proton [periplasm] + L-lysine [periplasm] <-> proton [cytosol] + L-lysine [cytosol] | several | - | - | -
L-lysine transport out via proton antiport (cytoplasm to extracellular), periplasmatic | proton [periplasm] + L-lysine [cytosol] -> proton [cytosol] + L-lysine [periplasm] | several | - | - | -
L-lysine diffusion extracellular to periplasm | L-lysine [extracellular space] <-> L-lysine [periplasm] | several | - | - | -
1,5-Diaminopentane (cadaverine) export, periplasmatic | 1,5-Diaminopentane [cytosol] -> 1,5-Diaminopentane [periplasm] | several | - | - | -
1-hydroxy S-ibuprofen-glucuronide diffusion extracellular to periplasm | 1-hydroxy S-ibuprofen-glucuronide [extracellular space] <-> 1-hydroxy S-ibuprofen-glucuronide [periplasm] | several | - | - | -
Glucuronate transport in via proton symport (in),1-hydroxy S-ibuprofen-glucuronide, periplasmatic | 1-hydroxy S-ibuprofen-glucuronide [periplasm] + proton [periplasm] -> 1-hydroxy S-ibuprofen-glucuronide [cytosol] + proton [cytosol] | several | - | - | -
beta-glucuronidase reaction product export,1-hydroxy S-ibuprofen, periplasmatic | 1-hydroxy S-ibuprofen [cytosol] -> 1-hydroxy S-ibuprofen [periplasm] | several | - | - | -
1-hydroxy S-ibuprofen diffusion extracellular to periplasm | 1-hydroxy S-ibuprofen [extracellular space] <-> 1-hydroxy S-ibuprofen [periplasm] | several | - | - | -
1-OH-midazolam-glucuronide diffusion extracellular to periplasm | 1-OH-midazolam-glucuronide [extracellular space] <-> 1-OH-midazolam-glucuronide [periplasm] | several | - | - | -
Glucuronate transport in via proton symport 1-OH-midazolam-glucuronide, periplasmatic | 1-OH-midazolam-glucuronide [periplasm] + proton [periplasm] -> 1-OH-midazolam-glucuronide [cytosol] + proton [cytosol] | several | - | - | -
beta-glucuronidase reaction product export 1-OH-midazolam, periplasmatic | 1-OH-midazolam [cytosol] -> 1-OH-midazolam [periplasm] | several | - | - | -
1-OH-midazolam diffusion extracellular to periplasm | 1-OH-midazolam [extracellular space] <-> 1-OH-midazolam [periplasm] | several | - | - | -
2-Dehydro-3-deoxy-D-gluconate diffusion extracellular to periplasm | 2-Dehydro-3-deoxy-D-gluconate [extracellular space] <-> 2-Dehydro-3-deoxy-D-gluconate [periplasm] | several | - | - | -
2-dehydro-3-deoxy-D-gluconate transport via proton symport, reversible, periplasmatic | 2-Dehydro-3-deoxy-D-gluconate [periplasm] + proton [periplasm] <-> 2-Dehydro-3-deoxy-D-gluconate [cytosol] + proton [cytosol] | several | - | - | -
2-Demethylmenaquinone 8 diffusion extracellular to periplasm | 2-Demethylmenaquinone 8 [extracellular space] <-> 2-Demethylmenaquinone 8 [periplasm] | several | - | - | -
2-Demethylmenaquinone 8 uptake via ABC transporter, periplasmatic | 2-Demethylmenaquinone 8 [periplasm] + ATP [cytosol] + Water [cytosol] -> 2-Demethylmenaquinone 8 [cytosol] + ADP [cytosol] + proton [cytosol] + hydrogenphosphate [cytosol] | several | - | - | -
2-hydroxy-atorvastatin-acyl-glucuronide diffusion extracellular to periplasm | 2-hydroxy-atorvastatin-acyl-glucuronide [extracellular space] <-> 2-hydroxy-atorvastatin-acyl-glucuronide [periplasm] | several | - | - | -
Glucuronate transport in via proton symport 2-hydroxy-atorvastatin-acyl-glucuronide, periplasmatic | 2-hydroxy-atorvastatin-acyl-glucuronide [periplasm] + proton [periplasm] -> 2-hydroxy-atorvastatin-acyl-glucuronide [cytosol] + proton [cytosol] | several | - | - | -
beta-glucuronidase reaction product export 2-hydroxy-atorvastatin-acid / ortho-hydroxy-atorvastatin acid, periplasmatic | 2-hydroxy-atorvastatin-acid / ortho-hydroxy-atorvastatin acid [cytosol] -> 2-hydroxy-atorvastatin-acid / ortho-hydroxy-atorvastatin acid [periplasm] | several | - | - | -
2-hydroxy-atorvastatin-acid / ortho-hydroxy-atorvastatin acid diffusion extracellular to periplasm | 2-hydroxy-atorvastatin-acid / ortho-hydroxy-atorvastatin acid [extracellular space] <-> 2-hydroxy-atorvastatin-acid / ortho-hydroxy-atorvastatin acid [periplasm] | several | - | - | -
2-hydroxy-atorvastatin-lactone-glucuronide diffusion extracellular to periplasm | 2-hydroxy-atorvastatin-lactone-glucuronide [extracellular space] <-> 2-hydroxy-atorvastatin-lactone-glucuronide [periplasm] | several | - | - | -
Glucuronate transport in via proton symport 2-hydroxy-atorvastatin-lactone-glucuronide, periplasmatic | 2-hydroxy-atorvastatin-lactone-glucuronide [periplasm] + proton [periplasm] -> 2-hydroxy-atorvastatin-lactone-glucuronide [cytosol] + proton [cytosol] | several | - | - | -
beta-glucuronidase reaction product export 2-hydroxy-atorvastatin-lactone / ortho-hydroxy-atorvastatin lactone, periplasmatic | 2-hydroxy-atorvastatin-lactone / ortho-hydroxy-atorvastatin lactone [cytosol] -> 2-hydroxy-atorvastatin-lactone / ortho-hydroxy-atorvastatin lactone [periplasm] | several | - | - | -
2-hydroxy-atorvastatin-lactone / ortho-hydroxy-atorvastatin lactone diffusion extracellular to periplasm | 2-hydroxy-atorvastatin-lactone / ortho-hydroxy-atorvastatin lactone [extracellular space] <-> 2-hydroxy-atorvastatin-lactone / ortho-hydroxy-atorvastatin lactone [periplasm] | several | - | - | -
2-hydroxy S-ibuprofen-glucuronide diffusion extracellular to periplasm | 2-hydroxy S-ibuprofen-glucuronide [extracellular space] <-> 2-hydroxy S-ibuprofen-glucuronide [periplasm] | several | - | - | -
Glucuronate transport in via proton symport (in),2-hydroxy S-ibuprofen-glucuronide, periplasmatic | 2-hydroxy S-ibuprofen-glucuronide [periplasm] + proton [periplasm] -> 2-hydroxy S-ibuprofen-glucuronide [cytosol] + proton [cytosol] | several | - | - | -
beta-glucuronidase reaction product export,2-hydroxy-S-ibuprofen, periplasmatic | 2-hydroxy-S-ibuprofen [cytosol] -> 2-hydroxy-S-ibuprofen [periplasm] | several | - | - | -
2-hydroxy-S-ibuprofen diffusion extracellular to periplasm | 2-hydroxy-S-ibuprofen [extracellular space] <-> 2-hydroxy-S-ibuprofen [periplasm] | several | - | - | -
2-Oxobutanoate diffusion extracellular to periplasm | 2-Oxobutanoate [extracellular space] <-> 2-Oxobutanoate [periplasm] | several | - | - | -
2-Oxobutanoate transport via proton symport, reversible, periplasmatic | 2-Oxobutanoate [periplasm] + proton [periplasm] <-> 2-Oxobutanoate [cytosol] + proton [cytosol] | several | - | - | -
2-Hydroxy Carbamazepine Glucuronide diffusion extracellular to periplasm | 2-Hydroxy Carbamazepine Glucuronide [extracellular space] <-> 2-Hydroxy Carbamazepine Glucuronide [periplasm] | several | - | - | -
Glucuronate transport in via proton symport 2-Hydroxy Carbamazepine Glucuronide, periplasmatic | 2-Hydroxy Carbamazepine Glucuronide [periplasm] + proton [periplasm] -> 2-Hydroxy Carbamazepine Glucuronide [cytosol] + proton [cytosol] | several | - | - | -
beta-glucuronidase reaction product export 2-Hydroxycarbamazepine, periplasmatic | 2-Hydroxycarbamazepine [cytosol] -> 2-Hydroxycarbamazepine [periplasm] | several | - | - | -
2-Hydroxycarbamazepine diffusion extracellular to periplasm | 2-Hydroxycarbamazepine [extracellular space] <-> 2-Hydroxycarbamazepine [periplasm] | several | - | - | -
2-Hydroxymetronidazole Glucuronide diffusion extracellular to periplasm | 2-Hydroxymetronidazole Glucuronide [extracellular space] <-> 2-Hydroxymetronidazole Glucuronide [periplasm] | several | - | - | -
Glucuronate transport in via proton symport 2-Hydroxymetronidazole Glucuronide, periplasmatic | 2-Hydroxymetronidazole Glucuronide [periplasm] + proton [periplasm] -> 2-Hydroxymetronidazole Glucuronide [cytosol] + proton [cytosol] | several | - | - | -
beta-glucuronidase reaction product export 2-Hydroxymetronidazole, periplasmatic | 2-Hydroxymetronidazole [cytosol] -> 2-Hydroxymetronidazole [periplasm] | several | - | - | -
2-Hydroxymetronidazole diffusion extracellular to periplasm | 2-Hydroxymetronidazole [extracellular space] <-> 2-Hydroxymetronidazole [periplasm] | several | - | - | -
(3,4-dihydroxyphenyl)acetate diffusion extracellular to periplasm | (3,4-dihydroxyphenyl)acetate [extracellular space] <-> (3,4-dihydroxyphenyl)acetate [periplasm] | several | - | - | -
(3,4-dihydroxyphenyl)acetate transport in via proton symport reversible, periplasmatic | (3,4-dihydroxyphenyl)acetate [periplasm] + proton [periplasm] <-> (3,4-dihydroxyphenyl)acetate [cytosol] + proton [cytosol] | several | - | - | -
L-dopa diffusion extracellular to periplasm | L-dopa [extracellular space] <-> L-dopa [periplasm] | several | - | - | -
L-Dopa/Dopamine antiport, periplasmatic | L-dopa [periplasm] + Dopamine [cytosol] <-> L-dopa [cytosol] + Dopamine [periplasm] | several | - | - | -
Dopamine diffusion extracellular to periplasm | Dopamine [extracellular space] <-> Dopamine [periplasm] | several | - | - | -
3-hydroxy S-ibuprofen-glucuronide diffusion extracellular to periplasm | 3-hydroxy S-ibuprofen-glucuronide [extracellular space] <-> 3-hydroxy S-ibuprofen-glucuronide [periplasm] | several | - | - | -
Glucuronate transport in via proton symport (in),3-hydroxy S-ibuprofen-glucuronide, periplasmatic | 3-hydroxy S-ibuprofen-glucuronide [periplasm] + proton [periplasm] -> 3-hydroxy S-ibuprofen-glucuronide [cytosol] + proton [cytosol] | several | - | - | -
beta-glucuronidase reaction product export,3-hydroxy S-ibuprofen, periplasmatic | 3-hydroxy S-ibuprofen [cytosol] -> 3-hydroxy S-ibuprofen [periplasm] | several | - | - | -
3-hydroxy S-ibuprofen diffusion extracellular to periplasm | 3-hydroxy S-ibuprofen [extracellular space] <-> 3-hydroxy S-ibuprofen [periplasm] | several | - | - | -
3-Hydroxyphenylacetate diffusion extracellular to periplasm | 3-Hydroxyphenylacetate [extracellular space] <-> 3-Hydroxyphenylacetate [periplasm] | several | - | - | -
3-Hydroxyphenylacetate transport in via proton symport reversible, periplasmatic | 3-Hydroxyphenylacetate [periplasm] + proton [periplasm] <-> 3-Hydroxyphenylacetate [cytosol] + proton [cytosol] | several | - | - | -
beta-glucuronidase reaction product export 3-methoxy-acetaminophen, periplasmatic | 3-methoxy-acetaminophen [cytosol] -> 3-methoxy-acetaminophen [periplasm] | several | - | - | -
3-methoxy-acetaminophen diffusion extracellular to periplasm | 3-methoxy-acetaminophen [extracellular space] <-> 3-methoxy-acetaminophen [periplasm] | several | - | - | -
3-Hydroxy Carbamazepine Glucuronide diffusion extracellular to periplasm | 3-Hydroxy Carbamazepine Glucuronide [extracellular space] <-> 3-Hydroxy Carbamazepine Glucuronide [periplasm] | several | - | - | -
Glucuronate transport in via proton symport 3-Hydroxy Carbamazepine Glucuronide, periplasmatic | 3-Hydroxy Carbamazepine Glucuronide [periplasm] + proton [periplasm] -> 3-Hydroxy Carbamazepine Glucuronide [cytosol] + proton [cytosol] | several | - | - | -
beta-glucuronidase reaction product export 3-Hydroxycarbamazepine, periplasmatic | 3-Hydroxycarbamazepine [cytosol] -> 3-Hydroxycarbamazepine [periplasm] | several | - | - | -
3-Hydroxycarbamazepine diffusion extracellular to periplasm | 3-Hydroxycarbamazepine [extracellular space] <-> 3-Hydroxycarbamazepine [periplasm] | several | - | - | -
3-Hydroxydesloratadine Glucuronide diffusion extracellular to periplasm | 3-Hydroxydesloratadine Glucuronide [extracellular space] <-> 3-Hydroxydesloratadine Glucuronide [periplasm] | several | - | - | -
Glucuronate transport in via proton symport 3-Hydroxydesloratadine Glucuronide, periplasmatic | 3-Hydroxydesloratadine Glucuronide [periplasm] + proton [periplasm] -> 3-Hydroxydesloratadine Glucuronide [cytosol] + proton [cytosol] | several | - | - | -
beta-glucuronidase reaction product export 3-Hydroxydesloratadine, periplasmatic | 3-Hydroxydesloratadine [cytosol] -> 3-Hydroxydesloratadine [periplasm] | several | - | - | -
3-Hydroxydesloratadine diffusion extracellular to periplasm | 3-Hydroxydesloratadine [extracellular space] <-> 3-Hydroxydesloratadine [periplasm] | several | - | - | -
3-Hydroxy N-Desethylamiodarone Glucuronide (3-Hydroxy_MDEA_Glc) (M15) diffusion extracellular to periplasm | 3-Hydroxy N-Desethylamiodarone Glucuronide (3-Hydroxy_MDEA_Glc) (M15) [extracellular space] <-> 3-Hydroxy N-Desethylamiodarone Glucuronide (3-Hydroxy_MDEA_Glc) (M15) [periplasm] | several | - | - | -
Glucuronate transport in via proton symport 3-Hydroxy N-Desethylamiodarone Glucuronide (3-Hydroxy_MDEA_Glc) (M15), periplasmatic | 3-Hydroxy N-Desethylamiodarone Glucuronide (3-Hydroxy_MDEA_Glc) (M15) [periplasm] + proton [periplasm] -> 3-Hydroxy N-Desethylamiodarone Glucuronide (3-Hydroxy_MDEA_Glc) (M15) [cytosol] + proton [cytosol] | several | - | - | -
beta-glucuronidase reaction product export 3-Hydroxy N-Desethylamiodarone (3-Hydroxy_MDEA) (M8), periplasmatic | 3-Hydroxy N-Desethylamiodarone (3-Hydroxy_MDEA) (M8) [cytosol] -> 3-Hydroxy N-Desethylamiodarone (3-Hydroxy_MDEA) (M8) [periplasm] | several | - | - | -
3-Hydroxy N-Desethylamiodarone (3-Hydroxy_MDEA) (M8) diffusion extracellular to periplasm | 3-Hydroxy N-Desethylamiodarone (3-Hydroxy_MDEA) (M8) [extracellular space] <-> 3-Hydroxy N-Desethylamiodarone (3-Hydroxy_MDEA) (M8) [periplasm] | several | - | - | -
3-Hydroxymorphinan O-Glucuronide diffusion extracellular to periplasm | 3-Hydroxymorphinan O-Glucuronide [extracellular space] <-> 3-Hydroxymorphinan O-Glucuronide [periplasm] | several | - | - | -
Glucuronate transport in via proton symport 3-Hydroxymorphinan O-Glucuronide, periplasmatic | 3-Hydroxymorphinan O-Glucuronide [periplasm] + proton [periplasm] -> 3-Hydroxymorphinan O-Glucuronide [cytosol] + proton [cytosol] | several | - | - | -
beta-glucuronidase reaction product export 3-Hydroxymorphinan, periplasmatic | 3-Hydroxymorphinan [cytosol] -> 3-Hydroxymorphinan [periplasm] | several | - | - | -
3-Hydroxymorphinan diffusion extracellular to periplasm | 3-Hydroxymorphinan [extracellular space] <-> 3-Hydroxymorphinan [periplasm] | several | - | - | -
4-Aminobutanoate diffusion extracellular to periplasm | 4-Aminobutanoate [extracellular space] <-> 4-Aminobutanoate [periplasm] | several | - | - | -
4-aminobutyrate reversible transport in via proton symport, irreversible, periplasmatic | 4-Aminobutanoate [periplasm] + proton [periplasm] -> 4-Aminobutanoate [cytosol] + proton [cytosol] | several | - | - | -
4-aminobutyrate/glutamate antiport, periplasmatic | 4-Aminobutanoate [cytosol] + L-glutamate [periplasm] <-> 4-Aminobutanoate [periplasm] + L-glutamate [cytosol] | several | - | - | -
4-Aminobenzoate diffusion extracellular to periplasm | 4-Aminobenzoate [extracellular space] <-> 4-Aminobenzoate [periplasm] | several | - | - | -
4-aminobenzoic acid transport via proton symport, periplasmatic | 4-Aminobenzoate [periplasm] + proton [periplasm] -> 4-Aminobenzoate [cytosol] + proton [cytosol] | several | - | - | -
4-Dehydroxytempol 1-O-Glucuronide diffusion extracellular to periplasm | 4-Dehydroxytempol 1-O-Glucuronide [extracellular space] <-> 4-Dehydroxytempol 1-O-Glucuronide [periplasm] | several | - | - | -
Glucuronate transport in via proton symport 4-Dehydroxytempol 1-O-Glucuronide, periplasmatic | 4-Dehydroxytempol 1-O-Glucuronide [periplasm] + proton [periplasm] -> 4-Dehydroxytempol 1-O-Glucuronide [cytosol] + proton [cytosol] | several | - | - | -
beta-glucuronidase reaction product export 4-Dehydroxytempol, periplasmatic | 4-Dehydroxytempol [cytosol] -> 4-Dehydroxytempol [periplasm] | several | - | - | -
4-Dehydroxytempol diffusion extracellular to periplasm | 4-Dehydroxytempol [extracellular space] <-> 4-Dehydroxytempol [periplasm] | several | - | - | -
4-OH-midazolam-glucuronide diffusion extracellular to periplasm | 4-OH-midazolam-glucuronide [extracellular space] <-> 4-OH-midazolam-glucuronide [periplasm] | several | - | - | -
Glucuronate transport in via proton symport 4-OH-midazolam-glucuronide, periplasmatic | 4-OH-midazolam-glucuronide [periplasm] + proton [periplasm] -> 4-OH-midazolam-glucuronide [cytosol] + proton [cytosol] | several | - | - | -
beta-glucuronidase reaction product export 4-OH-midazolam, periplasmatic | 4-OH-midazolam [cytosol] -> 4-OH-midazolam [periplasm] | several | - | - | -
4-OH-midazolam diffusion extracellular to periplasm | 4-OH-midazolam [extracellular space] <-> 4-OH-midazolam [periplasm] | several | - | - | -
4-Hydroxydiclofenac Glucuronide diffusion extracellular to periplasm | 4-Hydroxydiclofenac Glucuronide [extracellular space] <-> 4-Hydroxydiclofenac Glucuronide [periplasm] | several | - | - | -
Glucuronate transport in via proton symport 4-Hydroxydiclofenac Glucuronide, periplasmatic | 4-Hydroxydiclofenac Glucuronide [periplasm] + proton [periplasm] -> 4-Hydroxydiclofenac Glucuronide [cytosol] + proton [cytosol] | several | - | - | -
beta-glucuronidase reaction product export 4-Hydroxydiclofenac, periplasmatic | 4-Hydroxydiclofenac [cytosol] -> 4-Hydroxydiclofenac [periplasm] | several | - | - | -
4-Hydroxydiclofenac diffusion extracellular to periplasm | 4-Hydroxydiclofenac [extracellular space] <-> 4-Hydroxydiclofenac [periplasm] | several | - | - | -
4-Hydroxybenzyl Ketoprofen Glucuronide diffusion extracellular to periplasm | 4-Hydroxybenzyl Ketoprofen Glucuronide [extracellular space] <-> 4-Hydroxybenzyl Ketoprofen Glucuronide [periplasm] | several | - | - | -
Glucuronate transport in via proton symport 4-Hydroxybenzyl Ketoprofen Glucuronide, periplasmatic | 4-Hydroxybenzyl Ketoprofen Glucuronide [periplasm] + proton [periplasm] -> 4-Hydroxybenzyl Ketoprofen Glucuronide [cytosol] + proton [cytosol] | several | - | - | -
beta-glucuronidase reaction product export 4-Hydroxybenzyl Ketoprofen, periplasmatic | 4-Hydroxybenzyl Ketoprofen [cytosol] -> 4-Hydroxybenzyl Ketoprofen [periplasm] | several | - | - | -
4-Hydroxybenzyl Ketoprofen diffusion extracellular to periplasm | 4-Hydroxybenzyl Ketoprofen [extracellular space] <-> 4-Hydroxybenzyl Ketoprofen [periplasm] | several | - | - | -
4-Hydroxy Levamisole Glucuronide diffusion extracellular to periplasm | 4-Hydroxy Levamisole Glucuronide [extracellular space] <-> 4-Hydroxy Levamisole Glucuronide [periplasm] | several | - | - | -
Glucuronate transport in via proton symport 4-Hydroxy Levamisole Glucuronide, periplasmatic | 4-Hydroxy Levamisole Glucuronide [periplasm] + proton [periplasm] -> 4-Hydroxy Levamisole Glucuronide [cytosol] + proton [cytosol] | several | - | - | -
beta-glucuronidase reaction product export 4-Hydroxy Levamisole (M1), periplasmatic | 4-Hydroxy Levamisole (M1) [cytosol] -> 4-Hydroxy Levamisole (M1) [periplasm] | several | - | - | -
4-Hydroxy Levamisole (M1) diffusion extracellular to periplasm | 4-Hydroxy Levamisole (M1) [extracellular space] <-> 4-Hydroxy Levamisole (M1) [periplasm] | several | - | - | -
4-Hydroxymethamphetamine Glucuronide diffusion extracellular to periplasm | 4-Hydroxymethamphetamine Glucuronide [extracellular space] <-> 4-Hydroxymethamphetamine Glucuronide [periplasm] | several | - | - | -
Glucuronate transport in via proton symport 4-Hydroxymethamphetamine Glucuronide, periplasmatic | 4-Hydroxymethamphetamine Glucuronide [periplasm] + proton [periplasm] -> 4-Hydroxymethamphetamine Glucuronide [cytosol] + proton [cytosol] | several | - | - | -
beta-glucuronidase reaction product export 4-Hydroxymethamphetamine, periplasmatic | 4-Hydroxymethamphetamine [cytosol] -> 4-Hydroxymethamphetamine [periplasm] | several | - | - | -
4-Hydroxymethamphetamine diffusion extracellular to periplasm | 4-Hydroxymethamphetamine [extracellular space] <-> 4-Hydroxymethamphetamine [periplasm] | several | - | - | -
4-Hydroxypropranolol Glucuronide diffusion extracellular to periplasm | 4-Hydroxypropranolol Glucuronide [extracellular space] <-> 4-Hydroxypropranolol Glucuronide [periplasm] | several | - | - | -
Glucuronate transport in via proton symport 4-Hydroxypropranolol Glucuronide, periplasmatic | 4-Hydroxypropranolol Glucuronide [periplasm] + proton [periplasm] -> 4-Hydroxypropranolol Glucuronide [cytosol] + proton [cytosol] | several | - | - | -
beta-glucuronidase reaction product export 4-Hydroxypropanolol, periplasmatic | 4-Hydroxypropanolol [cytosol] -> 4-Hydroxypropanolol [periplasm] | several | - | - | -
4-Hydroxypropanolol diffusion extracellular to periplasm | 4-Hydroxypropanolol [extracellular space] <-> 4-Hydroxypropanolol [periplasm] | several | - | - | -
4-Hydroxy Triazolam Glucuronide diffusion extracellular to periplasm | 4-Hydroxy Triazolam Glucuronide [extracellular space] <-> 4-Hydroxy Triazolam Glucuronide [periplasm] | several | - | - | -
Glucuronate transport in via proton symport 4-Hydroxy Triazolam Glucuronide, periplasmatic | 4-Hydroxy Triazolam Glucuronide [periplasm] + proton [periplasm] -> 4-Hydroxy Triazolam Glucuronide [cytosol] + proton [cytosol] | several | - | - | -
beta-glucuronidase reaction product export 4-Hydroxytriazolam, periplasmatic | 4-Hydroxytriazolam [cytosol] -> 4-Hydroxytriazolam [periplasm] | several | - | - | -
4-Hydroxytriazolam diffusion extracellular to periplasm | 4-Hydroxytriazolam [extracellular space] <-> 4-Hydroxytriazolam [periplasm] | several | - | - | -
4-Hydroxyvoriconazole Glucuronide diffusion extracellular to periplasm | 4-Hydroxyvoriconazole Glucuronide [extracellular space] <-> 4-Hydroxyvoriconazole Glucuronide [periplasm] | several | - | - | -
Glucuronate transport in via proton symport 4-Hydroxyvoriconazole Glucuronide, periplasmatic | 4-Hydroxyvoriconazole Glucuronide [periplasm] + proton [periplasm] -> 4-Hydroxyvoriconazole Glucuronide [cytosol] + proton [cytosol] | several | - | - | -
beta-glucuronidase reaction product export 4-Hydroxyvoriconazole, periplasmatic | 4-Hydroxyvoriconazole [cytosol] -> 4-Hydroxyvoriconazole [periplasm] | several | - | - | -
4-Hydroxyvoriconazole diffusion extracellular to periplasm | 4-Hydroxyvoriconazole [extracellular space] <-> 4-Hydroxyvoriconazole [periplasm] | several | - | - | -
5-Fluorouracil diffusion extracellular to periplasm | 5-Fluorouracil [extracellular space] <-> 5-Fluorouracil [periplasm] | several | - | - | -
5-Fluorouracil transport via Faciliated Diffusion, periplasmatic | 5-Fluorouracil [periplasm] <-> 5-Fluorouracil [cytosol] | several | - | - | -
5-Methyltetrahydrofolate diffusion extracellular to periplasm | 5-Methyltetrahydrofolate [extracellular space] <-> 5-Methyltetrahydrofolate [periplasm] | several | - | - | -
5-hydroxy-fluvastatin-glucuronide diffusion extracellular to periplasm | 5-hydroxy-fluvastatin-glucuronide [extracellular space] <-> 5-hydroxy-fluvastatin-glucuronide [periplasm] | several | - | - | -
Glucuronate transport in via proton symport 5-hydroxy-fluvastatin-glucuronide, periplasmatic | 5-hydroxy-fluvastatin-glucuronide [periplasm] + proton [periplasm] -> 5-hydroxy-fluvastatin-glucuronide [cytosol] + proton [cytosol] | several | - | - | -
beta-glucuronidase reaction product export 5-hydroxy-fluvastatin, periplasmatic | 5-hydroxy-fluvastatin [cytosol] -> 5-hydroxy-fluvastatin [periplasm] | several | - | - | -
5-hydroxy-fluvastatin diffusion extracellular to periplasm | 5-hydroxy-fluvastatin [extracellular space] <-> 5-hydroxy-fluvastatin [periplasm] | several | - | - | -
5-Hydroxy-Sulfapyridine-O-Glucuronide diffusion extracellular to periplasm | 5-Hydroxy-Sulfapyridine-O-Glucuronide [extracellular space] <-> 5-Hydroxy-Sulfapyridine-O-Glucuronide [periplasm] | several | - | - | -
Glucuronate transport in via proton symport 5-Hydroxy-Sulfapyridine-O-Glucuronide, periplasmatic | 5-Hydroxy-Sulfapyridine-O-Glucuronide [periplasm] + proton [periplasm] -> 5-Hydroxy-Sulfapyridine-O-Glucuronide [cytosol] + proton [cytosol] | several | - | - | -
beta-glucuronidase reaction product export 5-Hydroxy-Sulfapyridine, periplasmatic | 5-Hydroxy-Sulfapyridine [cytosol] -> 5-Hydroxy-Sulfapyridine [periplasm] | several | - | - | -
5-Hydroxy-Sulfapyridine diffusion extracellular to periplasm | 5-Hydroxy-Sulfapyridine [extracellular space] <-> 5-Hydroxy-Sulfapyridine [periplasm] | several | - | - | -
6-beta-OH-gliclazide-glucuronide diffusion extracellular to periplasm | 6-beta-OH-gliclazide-glucuronide [extracellular space] <-> 6-beta-OH-gliclazide-glucuronide [periplasm] | several | - | - | -
Glucuronate transport in via proton symport 6-beta-OH-gliclazide-glucuronide, periplasmatic | 6-beta-OH-gliclazide-glucuronide [periplasm] + proton [periplasm] -> 6-beta-OH-gliclazide-glucuronide [cytosol] + proton [cytosol] | several | - | - | -
beta-glucuronidase reaction product export 6-beta-OH-gliclazide, periplasmatic | 6-beta-OH-gliclazide [cytosol] -> 6-beta-OH-gliclazide [periplasm] | several | - | - | -
6-beta-OH-gliclazide diffusion extracellular to periplasm | 6-beta-OH-gliclazide [extracellular space] <-> 6-beta-OH-gliclazide [periplasm] | several | - | - | -
6-hydroxy-fluvastatin-glucuronide diffusion extracellular to periplasm | 6-hydroxy-fluvastatin-glucuronide [extracellular space] <-> 6-hydroxy-fluvastatin-glucuronide [periplasm] | several | - | - | -
Glucuronate transport in via proton symport 6-hydroxy-fluvastatin-glucuronide, periplasmatic | 6-hydroxy-fluvastatin-glucuronide [periplasm] + proton [periplasm] -> 6-hydroxy-fluvastatin-glucuronide [cytosol] + proton [cytosol] | several | - | - | -
beta-glucuronidase reaction product export 6-hydroxy-fluvastatin, periplasmatic | 6-hydroxy-fluvastatin [cytosol] -> 6-hydroxy-fluvastatin [periplasm] | several | - | - | -
6-hydroxy-fluvastatin diffusion extracellular to periplasm | 6-hydroxy-fluvastatin [extracellular space] <-> 6-hydroxy-fluvastatin [periplasm] | several | - | - | -
7-Aminoclonazepam diffusion extracellular to periplasm | 7-Aminoclonazepam [extracellular space] <-> 7-Aminoclonazepam [periplasm] | several | - | - | -
7-beta-OH-gliclazide-glucuronide diffusion extracellular to periplasm | 7-beta-OH-gliclazide-glucuronide [extracellular space] <-> 7-beta-OH-gliclazide-glucuronide [periplasm] | several | - | - | -
Glucuronate transport in via proton symport (in),7-beta-OH-gliclazide-glucuronide, periplasmatic | 7-beta-OH-gliclazide-glucuronide [periplasm] + proton [periplasm] -> 7-beta-OH-gliclazide-glucuronide [cytosol] + proton [cytosol] | several | - | - | -
beta-glucuronidase reaction product export,7-beta-OH-gliclazide, periplasmatic | 7-beta-OH-gliclazide [cytosol] -> 7-beta-OH-gliclazide [periplasm] | several | - | - | -
7-beta-OH-gliclazide diffusion extracellular to periplasm | 7-beta-OH-gliclazide [extracellular space] <-> 7-beta-OH-gliclazide [periplasm] | several | - | - | -
7-Dehydrochenodeoxycholate diffusion extracellular to periplasm | 7-Dehydrochenodeoxycholate [extracellular space] <-> 7-Dehydrochenodeoxycholate [periplasm] | several | - | - | -
3alpha,12alpha-Dihydroxy-7-oxo-5beta-cholanate diffusion extracellular to periplasm | 3alpha,12alpha-Dihydroxy-7-oxo-5beta-cholanate [extracellular space] <-> 3alpha,12alpha-Dihydroxy-7-oxo-5beta-cholanate [periplasm] | several | - | - | -
Bile acid transport, 7-Dehydrocholate, periplasmatic | 3alpha,12alpha-Dihydroxy-7-oxo-5beta-cholanate [periplasm] + proton [periplasm] <-> 3alpha,12alpha-Dihydroxy-7-oxo-5beta-cholanate [cytosol] + proton [cytosol] | several | - | - | -
7-hydroxy-Efavirenz Glucuronide diffusion extracellular to periplasm | 7-hydroxy-Efavirenz Glucuronide [extracellular space] <-> 7-hydroxy-Efavirenz Glucuronide [periplasm] | several | - | - | -
Glucuronate transport in via proton symport 7-hydroxy-Efavirenz Glucuronide, periplasmatic | 7-hydroxy-Efavirenz Glucuronide [periplasm] + proton [periplasm] -> 7-hydroxy-Efavirenz Glucuronide [cytosol] + proton [cytosol] | several | - | - | -
beta-glucuronidase reaction product export 7-hydroxy-Efavirenz, periplasmatic | 7-hydroxy-Efavirenz [cytosol] -> 7-hydroxy-Efavirenz [periplasm] | several | - | - | -
7-hydroxy-Efavirenz diffusion extracellular to periplasm | 7-hydroxy-Efavirenz [extracellular space] <-> 7-hydroxy-Efavirenz [periplasm] | several | - | - | -
8,14-Dihydroxyefavirenz Glucuronide diffusion extracellular to periplasm | 8,14-Dihydroxyefavirenz Glucuronide [extracellular space] <-> 8,14-Dihydroxyefavirenz Glucuronide [periplasm] | several | - | - | -
Glucuronate transport in via proton symport 8 14-Dihydroxyefavirenz Glucuronide, periplasmatic | 8,14-Dihydroxyefavirenz Glucuronide [periplasm] + proton [periplasm] -> 8,14-Dihydroxyefavirenz Glucuronide [cytosol] + proton [cytosol] | several | - | - | -
beta-glucuronidase reaction product export 8 14-Dihydroxyefavirenz, periplasmatic | 8,14-Dihydroxyefavirenz [cytosol] -> 8,14-Dihydroxyefavirenz [periplasm] | several | - | - | -
8,14-Dihydroxyefavirenz diffusion extracellular to periplasm | 8,14-Dihydroxyefavirenz [extracellular space] <-> 8,14-Dihydroxyefavirenz [periplasm] | several | - | - | -
8-hydroxy-Efavirenz Glucuronide diffusion extracellular to periplasm | 8-hydroxy-Efavirenz Glucuronide [extracellular space] <-> 8-hydroxy-Efavirenz Glucuronide [periplasm] | several | - | - | -
Glucuronate transport in via proton symport 8-hydroxy-Efavirenz Glucuronide, periplasmatic | 8-hydroxy-Efavirenz Glucuronide [periplasm] + proton [periplasm] -> 8-hydroxy-Efavirenz Glucuronide [cytosol] + proton [cytosol] | several | - | - | -
beta-glucuronidase reaction product export 8-hydroxy-Efavirenz, periplasmatic | 8-hydroxy-Efavirenz [cytosol] -> 8-hydroxy-Efavirenz [periplasm] | several | - | - | -
8-hydroxy-Efavirenz diffusion extracellular to periplasm | 8-hydroxy-Efavirenz [extracellular space] <-> 8-hydroxy-Efavirenz [periplasm] | several | - | - | -
acetaldehyde diffusion extracellular to periplasm | Acetaldehyde [extracellular space] <-> Acetaldehyde [periplasm] | several | - | - | -
Acetaldehyde Reversible Transport, periplasmatic | Acetaldehyde [periplasm] <-> Acetaldehyde [cytosol] | several | - | - | -
N-acetyl-D-glucosamine diffusion extracellular to periplasm | N-acetyl-D-glucosamine [extracellular space] <-> N-acetyl-D-glucosamine [periplasm] | several | - | - | -
N-Acetyl-D-glucosamine transport via PEP:Pyr PTS, periplasmatic | N-acetyl-D-glucosamine [periplasm] + Phosphoenolpyruvate [cytosol] -> N-acetyl-D-glucosamine 6-phosphate(2-) [cytosol] + Pyruvate [cytosol] | several | - | - | -
Acetaminophen glucuronide diffusion extracellular to periplasm | Acetaminophen glucuronide [extracellular space] <-> Acetaminophen glucuronide [periplasm] | several | - | - | -
Glucuronate transport in via proton symport Acetaminophen glucuronide, periplasmatic | Acetaminophen glucuronide [periplasm] + proton [periplasm] -> Acetaminophen glucuronide [cytosol] + proton [cytosol] | several | - | - | -
Acetaminophen Glucuronide diffusion extracellular to periplasm | Acetaminophen Glucuronide [extracellular space] <-> Acetaminophen Glucuronide [periplasm] | several | - | - | -
Glucuronate transport in via proton symport Acetaminophen Glucuronide, periplasmatic | Acetaminophen Glucuronide [periplasm] + proton [periplasm] -> Acetaminophen Glucuronide [cytosol] + proton [cytosol] | several | - | - | -
beta-glucuronidase reaction product export Acetaminophen, periplasmatic | acetaminophen/ paracetamol [cytosol] -> acetaminophen/ paracetamol [periplasm] | several | - | - | -
acetaminophen/ paracetamol diffusion extracellular to periplasm | acetaminophen/ paracetamol [extracellular space] <-> acetaminophen/ paracetamol [periplasm] | several | - | - | -
Acetyl 4-Aminobenzoylglycine Glucuronide diffusion extracellular to periplasm | Acetyl 4-Aminobenzoylglycine Glucuronide [extracellular space] <-> Acetyl 4-Aminobenzoylglycine Glucuronide [periplasm] | several | - | - | -
Glucuronate transport in via proton symport Acetyl 4-Aminobenzoylglycine Glucuronide, periplasmatic | Acetyl 4-Aminobenzoylglycine Glucuronide [periplasm] + proton [periplasm] -> Acetyl 4-Aminobenzoylglycine Glucuronide [cytosol] + proton [cytosol] | several | - | - | -
beta-glucuronidase reaction product export Acetyl 4-Aminobenzoylglycine, periplasmatic | Acetyl 4-Aminobenzoylglycine [cytosol] -> Acetyl 4-Aminobenzoylglycine [periplasm] | several | - | - | -
Acetyl 4-Aminobenzoylglycine diffusion extracellular to periplasm | Acetyl 4-Aminobenzoylglycine [extracellular space] <-> Acetyl 4-Aminobenzoylglycine [periplasm] | several | - | - | -
acetate diffusion extracellular to periplasm | Acetate [extracellular space] <-> Acetate [periplasm] | several | - | - | -
acetate transporter, periplasmatic | Acetate [periplasm] <-> Acetate [cytosol] | several | - | - | -
Adenosine diffusion extracellular to periplasm | Adenosine [extracellular space] <-> Adenosine [periplasm] | several | - | - | -
Adenosine Transport Cnt3, periplasmatic | Adenosine [periplasm] + proton [periplasm] <-> Adenosine [cytosol] + proton [cytosol] | several | - | - | -
Adenosylcobalamin diffusion extracellular to periplasm | Adenosylcobalamin [extracellular space] <-> Adenosylcobalamin [periplasm] | several | - | - | -
Adenosylcobalamin transport via ABC system, periplasmatic | Adenosylcobalamin [periplasm] + ATP [cytosol] + Water [cytosol] -> Adenosylcobalamin [cytosol] + ADP [cytosol] + proton [cytosol] + hydrogenphosphate [cytosol] | several | - | - | -
Release of B12 by SIMPle Diffusion, periplasmatic | Adenosylcobalamin [cytosol] -> Adenosylcobalamin [periplasm] | several | - | - | -
2-Oxoglutarate diffusion extracellular to periplasm | 2-Oxoglutarate [extracellular space] <-> 2-Oxoglutarate [periplasm] | several | - | - | -
2-oxoglutarate reversible transport via symport, periplasmatic | 2-Oxoglutarate [periplasm] + proton [periplasm] <-> 2-Oxoglutarate [cytosol] + proton [cytosol] | several | - | - | -
L-alanyl-L-aspartate diffusion extracellular to periplasm | L-alanyl-L-aspartate [extracellular space] <-> L-alanyl-L-aspartate [periplasm] | several | - | - | -
L-alanyl-L-aspartate transport via ABC system, periplasmatic | L-alanyl-L-aspartate [periplasm] + ATP [cytosol] + Water [cytosol] -> ADP [cytosol] + L-alanyl-L-aspartate [cytosol] + proton [cytosol] + hydrogenphosphate [cytosol] | several | - | - | -
L-alanyl-L-glutamine diffusion extracellular to periplasm | L-alanyl-L-glutamine [extracellular space] <-> L-alanyl-L-glutamine [periplasm] | several | - | - | -
L-alanyl-L-glutamine transport via ABC system, periplasmatic | L-alanyl-L-glutamine [periplasm] + ATP [cytosol] + Water [cytosol] -> ADP [cytosol] + L-alanyl-L-glutamine [cytosol] + proton [cytosol] + hydrogenphosphate [cytosol] | several | - | - | -